One subsystem of eco_can_v1 (matthewmoore1/Limonene-Project), a genome-scale metabolic model of Escherichia coli str. K-12 substr. MG1655: 2 reactions.
The model file names no subsystems; reactions are grouped by the subsystem or pathway that their identifiers have in BiGG, VMH, KEGG or MetaCyc, so a group may be only a fragment of its pathway.

Boundary reactions, cytoplasm, leaves the system: 5'-deoxyribose; S-Adenosyl-4-methylthio-2-oxobutanoate.

Subsystem: Exchange/demand reaction